Phenylalanine metabolism in Streptococcus infantarius subsp infantarius ATCC BAA 102
Subsystem of AGORA2 Streptococcus infantarius subsp infantarius ATCC BAA 102, a genome-scale metabolic model of Streptococcus infantarius subsp infantarius ATCC BAA 102, version 2.01. It holds 11 reactions and 17 genes.

reaction | equation | compartment | EC | gene rule | PMID
DDPA: 3-deoxy-D-arabino-heptulosonate 7-phosphate synthetase | D-Erythrose 4-phosphate + H2O + Phosphoenolpyruvate -> 2-Dehydro-3-deoxy-D-arabino-heptonate 7-phosphate + phosphate | cytosol | 4.1.2.15 | 471872.6.peg.926 and 471872.6.peg.927 | -
DHQS: 3-dehydroquinate synthase | 2-Dehydro-3-deoxy-D-arabino-heptonate 7-phosphate -> 3-Dehydroquinate + phosphate | cytosol | 4.2.3.4 | 471872.6.peg.1388 | -
DHQTi: 3-dehydroquinate dehydratase, irreversible | 3-Dehydroquinate -> 3-Dehydroshikimate + H2O | cytosol | 4.2.1.10 | 471872.6.peg.1390 | -
SHK3Dr: shikimate dehydrogenase | 3-Dehydroshikimate + H+ + NADPH <-> NADP+ + Shikimate | cytosol | 1.1.1.25 | 471872.6.peg.1389 | -
SHKK: shikimate kinase | ATP + Shikimate -> ADP + H+ + Shikimate 5-phosphate | cytosol | 2.7.1.71 | 471872.6.1458_1.peg | -
PSCVT: 3-phosphoshikimate 1-carboxyvinyltransferase | Phosphoenolpyruvate + Shikimate 5-phosphate <-> 5-O-(1-Carboxyvinyl)-3-phosphoshikimate + phosphate | cytosol | 2.5.1.19 | 471872.6.1459_6.peg | -
CHORS: chorismate synthase | 5-O-(1-Carboxyvinyl)-3-phosphoshikimate -> chorismate + phosphate | cytosol | 4.2.3.5 | 471872.6.1387_9.peg | -
CHORM: chorismate mutase | chorismate -> Prephenate | cytosol | 5.4.99.5 | 471872.6.1497_10.peg | -
LARGNAT: L-arogenate:2-oxoglutarate aminotransferase | L-Arogenate + Oxaloacetate <-> L-aspartate + Prephenate | cytosol | 2.6.1.57 | 471872.6.1309_20.peg or 471872.6.1420_21.peg or 471872.6.1490_20.peg or 471872.6.1533_21.peg or 471872.6.325_18.peg or 471872.6.690_21.peg or 471872.6.999_21.peg | -
PPNDH: prephenate dehydratase | H+ + Prephenate -> CO2 + H2O + keto-phenylpyruvate | cytosol | 4.2.1.51 | 471872.6.1457_13.peg | -
PHETA1: Phenylalanine Transaminase | 2-Oxoglutarate + L-phenylalanine <-> L-glutamate + keto-phenylpyruvate | cytosol | 2.6.1.1, 2.6.1.42, 2.6.1.5, 2.6.1.57, 2.6.1.58, 2.6.1.9 | 471872.6.1309_20.peg or 471872.6.1420_21.peg or 471872.6.1490_20.peg or 471872.6.1533_21.peg or 471872.6.325_18.peg or 471872.6.690_21.peg or 471872.6.999_21.peg | -